Folate transport and metabolism - Chlamydia muridarum Nigg3 clone G28.38.1
KEGG pathway cmg04981
Organism: Chlamydia muridarum Nigg3 clone G28.38.1 (Prokaryotes > Bacteria > Chlamydiota > Chlamydia)
The steps and any description are KEGG's general ones. This genome's genes are matched to them by orthology.
Class: Organismal Systems > Digestive system

Genes
  NC81_00095: 5-formyltetrahydrofolate cyclo-ligase [K01934; EC 6.3.3.2]
  NC81_04575: diacylglycerol kinase [K00287; EC 1.5.1.3]
  NC81_03615: serine hydroxymethyltransferase [K00600; EC 2.1.2.1]
